Transport, periplasmatic in Escherichia coli AD30 (part 1 of 6)
Subsystem of AGORA2 Escherichia coli AD30, a genome-scale metabolic model of Escherichia coli AD30, version 2.01. It holds 1164 reactions.

1. 1,5-Diaminopentane diffusion extracellular to periplasm (15DAPtex)
   1,5-Diaminopentane [extracellular space] <-> 1,5-Diaminopentane [periplasm]

2. Lysine/Cadaverine antiporter, periplasmatic (CADVtpp)
   1,5-Diaminopentane [cytosol] + proton [periplasm] + L-lysine [periplasm] <-> 1,5-Diaminopentane [periplasm] + proton [cytosol] + L-lysine [cytosol]

3. L-lysine reversible transport via proton symport, periplasmatic (LYSt2rpp)
   proton [periplasm] + L-lysine [periplasm] <-> proton [cytosol] + L-lysine [cytosol]

4. L-lysine transport out via proton antiport (cytoplasm to extracellular), periplasmatic (LYSt3pp)
   proton [periplasm] + L-lysine [cytosol] -> proton [cytosol] + L-lysine [periplasm]

5. L-lysine diffusion extracellular to periplasm (LYS_Ltex)
   L-lysine [extracellular space] <-> L-lysine [periplasm]

6. 1,5-Diaminopentane (cadaverine) export, periplasmatic (15DAPtpp)
   1,5-Diaminopentane [cytosol] -> 1,5-Diaminopentane [periplasm]

7. 1-hydroxy S-ibuprofen-glucuronide diffusion extracellular to periplasm (1HIBUPGLU_Stex)
   1-hydroxy S-ibuprofen-glucuronide [extracellular space] <-> 1-hydroxy S-ibuprofen-glucuronide [periplasm]

8. Glucuronate transport in via proton symport (in),1-hydroxy S-ibuprofen-glucuronide, periplasmatic (1HIBUPGLU_St2pp)
   1-hydroxy S-ibuprofen-glucuronide [periplasm] + proton [periplasm] -> 1-hydroxy S-ibuprofen-glucuronide [cytosol] + proton [cytosol]

9. beta-glucuronidase reaction product export,1-hydroxy S-ibuprofen, periplasmatic (1HIBUP_Stepp)
   1-hydroxy S-ibuprofen [cytosol] -> 1-hydroxy S-ibuprofen [periplasm]

10. 1-hydroxy S-ibuprofen diffusion extracellular to periplasm (1HIBUP_Stex)
   1-hydroxy S-ibuprofen [extracellular space] <-> 1-hydroxy S-ibuprofen [periplasm]

11. 1-OH-midazolam-glucuronide diffusion extracellular to periplasm (1HMDGLUCtex)
   1-OH-midazolam-glucuronide [extracellular space] <-> 1-OH-midazolam-glucuronide [periplasm]

12. Glucuronate transport in via proton symport 1-OH-midazolam-glucuronide, periplasmatic (1HMDGLUCt2pp)
   1-OH-midazolam-glucuronide [periplasm] + proton [periplasm] -> 1-OH-midazolam-glucuronide [cytosol] + proton [cytosol]

13. beta-glucuronidase reaction product export 1-OH-midazolam, periplasmatic (1OHMDZtepp)
   1-OH-midazolam [cytosol] -> 1-OH-midazolam [periplasm]

14. 1-OH-midazolam diffusion extracellular to periplasm (1OHMDZtex)
   1-OH-midazolam [extracellular space] <-> 1-OH-midazolam [periplasm]

15. 2-Dehydro-3-deoxy-D-gluconate diffusion extracellular to periplasm (2DDGLCNtex)
   2-Dehydro-3-deoxy-D-gluconate [extracellular space] <-> 2-Dehydro-3-deoxy-D-gluconate [periplasm]

16. 2-dehydro-3-deoxy-D-gluconate transport via proton symport, reversible, periplasmatic (DDGLCNt2rpp)
   2-Dehydro-3-deoxy-D-gluconate [periplasm] + proton [periplasm] <-> 2-Dehydro-3-deoxy-D-gluconate [cytosol] + proton [cytosol]

17. 2-Demethylmenaquinone 8 diffusion extracellular to periplasm (2DMMQ8tex)
   2-Demethylmenaquinone 8 [extracellular space] <-> 2-Demethylmenaquinone 8 [periplasm]

18. 2-Demethylmenaquinone 8 uptake via ABC transporter, periplasmatic (2DMMQ8abcpp)
   2-Demethylmenaquinone 8 [periplasm] + ATP [cytosol] + Water [cytosol] -> 2-Demethylmenaquinone 8 [cytosol] + ADP [cytosol] + proton [cytosol] + hydrogenphosphate [cytosol]

19. 2-hydroxy-atorvastatin-acyl-glucuronide diffusion extracellular to periplasm (2HATVACIDGLUCtex)
   2-hydroxy-atorvastatin-acyl-glucuronide [extracellular space] <-> 2-hydroxy-atorvastatin-acyl-glucuronide [periplasm]

20. Glucuronate transport in via proton symport 2-hydroxy-atorvastatin-acyl-glucuronide, periplasmatic (2HATVACIDGLUCt2pp)
   2-hydroxy-atorvastatin-acyl-glucuronide [periplasm] + proton [periplasm] -> 2-hydroxy-atorvastatin-acyl-glucuronide [cytosol] + proton [cytosol]

21. beta-glucuronidase reaction product export 2-hydroxy-atorvastatin-acid / ortho-hydroxy-atorvastatin acid, periplasmatic (2HATVACIDtepp)
   2-hydroxy-atorvastatin-acid / ortho-hydroxy-atorvastatin acid [cytosol] -> 2-hydroxy-atorvastatin-acid / ortho-hydroxy-atorvastatin acid [periplasm]

22. 2-hydroxy-atorvastatin-acid / ortho-hydroxy-atorvastatin acid diffusion extracellular to periplasm (2HATVACIDtex)
   2-hydroxy-atorvastatin-acid / ortho-hydroxy-atorvastatin acid [extracellular space] <-> 2-hydroxy-atorvastatin-acid / ortho-hydroxy-atorvastatin acid [periplasm]

23. 2-hydroxy-atorvastatin-lactone-glucuronide diffusion extracellular to periplasm (2HATVLACGLUCtex)
   2-hydroxy-atorvastatin-lactone-glucuronide [extracellular space] <-> 2-hydroxy-atorvastatin-lactone-glucuronide [periplasm]

24. Glucuronate transport in via proton symport 2-hydroxy-atorvastatin-lactone-glucuronide, periplasmatic (2HATVLACGLUCt2pp)
   2-hydroxy-atorvastatin-lactone-glucuronide [periplasm] + proton [periplasm] -> 2-hydroxy-atorvastatin-lactone-glucuronide [cytosol] + proton [cytosol]

25. beta-glucuronidase reaction product export 2-hydroxy-atorvastatin-lactone / ortho-hydroxy-atorvastatin lactone, periplasmatic (2HATVLACtepp)
   2-hydroxy-atorvastatin-lactone / ortho-hydroxy-atorvastatin lactone [cytosol] -> 2-hydroxy-atorvastatin-lactone / ortho-hydroxy-atorvastatin lactone [periplasm]

26. 2-hydroxy-atorvastatin-lactone / ortho-hydroxy-atorvastatin lactone diffusion extracellular to periplasm (2HATVLACtex)
   2-hydroxy-atorvastatin-lactone / ortho-hydroxy-atorvastatin lactone [extracellular space] <-> 2-hydroxy-atorvastatin-lactone / ortho-hydroxy-atorvastatin lactone [periplasm]

27. 2-hydroxy S-ibuprofen-glucuronide diffusion extracellular to periplasm (2HIBUPGLU_Stex)
   2-hydroxy S-ibuprofen-glucuronide [extracellular space] <-> 2-hydroxy S-ibuprofen-glucuronide [periplasm]

28. Glucuronate transport in via proton symport (in),2-hydroxy S-ibuprofen-glucuronide, periplasmatic (2HIBUPGLU_St2pp)
   2-hydroxy S-ibuprofen-glucuronide [periplasm] + proton [periplasm] -> 2-hydroxy S-ibuprofen-glucuronide [cytosol] + proton [cytosol]

29. beta-glucuronidase reaction product export,2-hydroxy-S-ibuprofen, periplasmatic (2HIBUP_Stepp)
   2-hydroxy-S-ibuprofen [cytosol] -> 2-hydroxy-S-ibuprofen [periplasm]

30. 2-hydroxy-S-ibuprofen diffusion extracellular to periplasm (2HIBUP_Stex)
   2-hydroxy-S-ibuprofen [extracellular space] <-> 2-hydroxy-S-ibuprofen [periplasm]

31. 2-Hydroxyphenylacetate diffusion extracellular to periplasm (2HYOXPLACtex)
   2-Hydroxyphenylacetate [extracellular space] <-> 2-Hydroxyphenylacetate [periplasm]

32. 2-Hydroxyphenylacetate transport in via proton symport reversible, periplasmatic (2HYOXPLACt2rpp)
   2-Hydroxyphenylacetate [periplasm] + proton [periplasm] <-> 2-Hydroxyphenylacetate [cytosol] + proton [cytosol]

33. 2-Oxobutanoate diffusion extracellular to periplasm (2OBUTtex)
   2-Oxobutanoate [extracellular space] <-> 2-Oxobutanoate [periplasm]

34. 2-Oxobutanoate transport via proton symport, reversible, periplasmatic (2OBUTt2rpp)
   2-Oxobutanoate [periplasm] + proton [periplasm] <-> 2-Oxobutanoate [cytosol] + proton [cytosol]

35. 2-Hydroxy Carbamazepine Glucuronide diffusion extracellular to periplasm (2OH_CBZ_GLCtex)
   2-Hydroxy Carbamazepine Glucuronide [extracellular space] <-> 2-Hydroxy Carbamazepine Glucuronide [periplasm]

36. Glucuronate transport in via proton symport 2-Hydroxy Carbamazepine Glucuronide, periplasmatic (2OH_CBZ_GLCt2pp)
   2-Hydroxy Carbamazepine Glucuronide [periplasm] + proton [periplasm] -> 2-Hydroxy Carbamazepine Glucuronide [cytosol] + proton [cytosol]

37. beta-glucuronidase reaction product export 2-Hydroxycarbamazepine, periplasmatic (2OH_CBZtepp)
   2-Hydroxycarbamazepine [cytosol] -> 2-Hydroxycarbamazepine [periplasm]

38. 2-Hydroxycarbamazepine diffusion extracellular to periplasm (2OH_CBZtex)
   2-Hydroxycarbamazepine [extracellular space] <-> 2-Hydroxycarbamazepine [periplasm]

39. 2-Hydroxymetronidazole Glucuronide diffusion extracellular to periplasm (2OH_MTZ_GLCtex)
   2-Hydroxymetronidazole Glucuronide [extracellular space] <-> 2-Hydroxymetronidazole Glucuronide [periplasm]

40. Glucuronate transport in via proton symport 2-Hydroxymetronidazole Glucuronide, periplasmatic (2OH_MTZ_GLCt2pp)
   2-Hydroxymetronidazole Glucuronide [periplasm] + proton [periplasm] -> 2-Hydroxymetronidazole Glucuronide [cytosol] + proton [cytosol]

41. beta-glucuronidase reaction product export 2-Hydroxymetronidazole, periplasmatic (2OH_MTZtepp)
   2-Hydroxymetronidazole [cytosol] -> 2-Hydroxymetronidazole [periplasm]

42. 2-Hydroxymetronidazole diffusion extracellular to periplasm (2OH_MTZtex)
   2-Hydroxymetronidazole [extracellular space] <-> 2-Hydroxymetronidazole [periplasm]

43. (3,4-dihydroxyphenyl)acetate diffusion extracellular to periplasm (34DHPHAtex)
   (3,4-dihydroxyphenyl)acetate [extracellular space] <-> (3,4-dihydroxyphenyl)acetate [periplasm]

44. (3,4-dihydroxyphenyl)acetate transport in via proton symport reversible, periplasmatic (34DHPHAt2rpp)
   (3,4-dihydroxyphenyl)acetate [periplasm] + proton [periplasm] <-> (3,4-dihydroxyphenyl)acetate [cytosol] + proton [cytosol]

45. L-dopa diffusion extracellular to periplasm (34DHPHEtex)
   L-dopa [extracellular space] <-> L-dopa [periplasm]

46. L-Dopa/Dopamine antiport, periplasmatic (DOPA34DHPHEtpp)
   L-dopa [periplasm] + Dopamine [cytosol] <-> L-dopa [cytosol] + Dopamine [periplasm]

47. Dopamine diffusion extracellular to periplasm (DOPAtex)
   Dopamine [extracellular space] <-> Dopamine [periplasm]

48. 3-hydroxy S-ibuprofen-glucuronide diffusion extracellular to periplasm (3HIBUPGLU_Stex)
   3-hydroxy S-ibuprofen-glucuronide [extracellular space] <-> 3-hydroxy S-ibuprofen-glucuronide [periplasm]

49. Glucuronate transport in via proton symport (in),3-hydroxy S-ibuprofen-glucuronide, periplasmatic (3HIBUPGLU_St2pp)
   3-hydroxy S-ibuprofen-glucuronide [periplasm] + proton [periplasm] -> 3-hydroxy S-ibuprofen-glucuronide [cytosol] + proton [cytosol]

50. beta-glucuronidase reaction product export,3-hydroxy S-ibuprofen, periplasmatic (3HIBUP_Stepp)
   3-hydroxy S-ibuprofen [cytosol] -> 3-hydroxy S-ibuprofen [periplasm]

51. 3-hydroxy S-ibuprofen diffusion extracellular to periplasm (3HIBUP_Stex)
   3-hydroxy S-ibuprofen [extracellular space] <-> 3-hydroxy S-ibuprofen [periplasm]

52. 3-Hydroxyphenylacetate diffusion extracellular to periplasm (3HPHACtex)
   3-Hydroxyphenylacetate [extracellular space] <-> 3-Hydroxyphenylacetate [periplasm]

53. 3-Hydroxyphenylacetate transport in via proton symport reversible, periplasmatic (33HPHACt2rpp)
   3-Hydroxyphenylacetate [periplasm] + proton [periplasm] <-> 3-Hydroxyphenylacetate [cytosol] + proton [cytosol]

54. beta-glucuronidase reaction product export 3-methoxy-acetaminophen, periplasmatic (3MEACMPtepp)
   3-methoxy-acetaminophen [cytosol] -> 3-methoxy-acetaminophen [periplasm]

55. 3-methoxy-acetaminophen diffusion extracellular to periplasm (3MEACMPtex)
   3-methoxy-acetaminophen [extracellular space] <-> 3-methoxy-acetaminophen [periplasm]

56. 3-Hydroxy Carbamazepine Glucuronide diffusion extracellular to periplasm (3OH_CBZ_GLCtex)
   3-Hydroxy Carbamazepine Glucuronide [extracellular space] <-> 3-Hydroxy Carbamazepine Glucuronide [periplasm]

57. Glucuronate transport in via proton symport 3-Hydroxy Carbamazepine Glucuronide, periplasmatic (3OH_CBZ_GLCt2pp)
   3-Hydroxy Carbamazepine Glucuronide [periplasm] + proton [periplasm] -> 3-Hydroxy Carbamazepine Glucuronide [cytosol] + proton [cytosol]

58. beta-glucuronidase reaction product export 3-Hydroxycarbamazepine, periplasmatic (3OH_CBZtepp)
   3-Hydroxycarbamazepine [cytosol] -> 3-Hydroxycarbamazepine [periplasm]

59. 3-Hydroxycarbamazepine diffusion extracellular to periplasm (3OH_CBZtex)
   3-Hydroxycarbamazepine [extracellular space] <-> 3-Hydroxycarbamazepine [periplasm]

60. 3-Hydroxydesloratadine Glucuronide diffusion extracellular to periplasm (3OH_DLOR_GLCtex)
   3-Hydroxydesloratadine Glucuronide [extracellular space] <-> 3-Hydroxydesloratadine Glucuronide [periplasm]

61. Glucuronate transport in via proton symport 3-Hydroxydesloratadine Glucuronide, periplasmatic (3OH_DLOR_GLCt2pp)
   3-Hydroxydesloratadine Glucuronide [periplasm] + proton [periplasm] -> 3-Hydroxydesloratadine Glucuronide [cytosol] + proton [cytosol]

62. beta-glucuronidase reaction product export 3-Hydroxydesloratadine, periplasmatic (3OH_DLORtepp)
   3-Hydroxydesloratadine [cytosol] -> 3-Hydroxydesloratadine [periplasm]

63. 3-Hydroxydesloratadine diffusion extracellular to periplasm (3OH_DLORtex)
   3-Hydroxydesloratadine [extracellular space] <-> 3-Hydroxydesloratadine [periplasm]

64. 3-Hydroxy N-Desethylamiodarone Glucuronide (3-Hydroxy_MDEA_Glc) (M15) diffusion extracellular to periplasm (3OH_MDEA_GLCtex)
   3-Hydroxy N-Desethylamiodarone Glucuronide (3-Hydroxy_MDEA_Glc) (M15) [extracellular space] <-> 3-Hydroxy N-Desethylamiodarone Glucuronide (3-Hydroxy_MDEA_Glc) (M15) [periplasm]

65. Glucuronate transport in via proton symport 3-Hydroxy N-Desethylamiodarone Glucuronide (3-Hydroxy_MDEA_Glc) (M15), periplasmatic (3OH_MDEA_GLCt2pp)
   3-Hydroxy N-Desethylamiodarone Glucuronide (3-Hydroxy_MDEA_Glc) (M15) [periplasm] + proton [periplasm] -> 3-Hydroxy N-Desethylamiodarone Glucuronide (3-Hydroxy_MDEA_Glc) (M15) [cytosol] + proton [cytosol]

66. beta-glucuronidase reaction product export 3-Hydroxy N-Desethylamiodarone (3-Hydroxy_MDEA) (M8), periplasmatic (3OH_MDEAtepp)
   3-Hydroxy N-Desethylamiodarone (3-Hydroxy_MDEA) (M8) [cytosol] -> 3-Hydroxy N-Desethylamiodarone (3-Hydroxy_MDEA) (M8) [periplasm]

67. 3-Hydroxy N-Desethylamiodarone (3-Hydroxy_MDEA) (M8) diffusion extracellular to periplasm (3OH_MDEAtex)
   3-Hydroxy N-Desethylamiodarone (3-Hydroxy_MDEA) (M8) [extracellular space] <-> 3-Hydroxy N-Desethylamiodarone (3-Hydroxy_MDEA) (M8) [periplasm]

68. 3-Hydroxymorphinan O-Glucuronide diffusion extracellular to periplasm (3OH_MXN_GLCtex)
   3-Hydroxymorphinan O-Glucuronide [extracellular space] <-> 3-Hydroxymorphinan O-Glucuronide [periplasm]

69. Glucuronate transport in via proton symport 3-Hydroxymorphinan O-Glucuronide, periplasmatic (3OH_MXN_GLCt2pp)
   3-Hydroxymorphinan O-Glucuronide [periplasm] + proton [periplasm] -> 3-Hydroxymorphinan O-Glucuronide [cytosol] + proton [cytosol]

70. beta-glucuronidase reaction product export 3-Hydroxymorphinan, periplasmatic (3OH_MXNtepp)
   3-Hydroxymorphinan [cytosol] -> 3-Hydroxymorphinan [periplasm]

71. 3-Hydroxymorphinan diffusion extracellular to periplasm (3OH_MXNtex)
   3-Hydroxymorphinan [extracellular space] <-> 3-Hydroxymorphinan [periplasm]

72. 4-Aminobutanoate diffusion extracellular to periplasm (4ABUTtex)
   4-Aminobutanoate [extracellular space] <-> 4-Aminobutanoate [periplasm]

73. 4-aminobutyrate reversible transport in via proton symport, irreversible, periplasmatic (ABUTt2pp)
   4-Aminobutanoate [periplasm] + proton [periplasm] -> 4-Aminobutanoate [cytosol] + proton [cytosol]

74. 4-aminobutyrate/glutamate antiport, periplasmatic (GLUABUTt7pp)
   4-Aminobutanoate [cytosol] + L-glutamate [periplasm] <-> 4-Aminobutanoate [periplasm] + L-glutamate [cytosol]

75. 4-Aminobenzoate diffusion extracellular to periplasm (4ABZtex)
   4-Aminobenzoate [extracellular space] <-> 4-Aminobenzoate [periplasm]

76. 4-aminobenzoic acid transport via proton symport, periplasmatic (4ABZt2pp)
   4-Aminobenzoate [periplasm] + proton [periplasm] -> 4-Aminobenzoate [cytosol] + proton [cytosol]

77. 4-Dehydroxytempol 1-O-Glucuronide diffusion extracellular to periplasm (4DH_TPNO_1GLCtex)
   4-Dehydroxytempol 1-O-Glucuronide [extracellular space] <-> 4-Dehydroxytempol 1-O-Glucuronide [periplasm]

78. Glucuronate transport in via proton symport 4-Dehydroxytempol 1-O-Glucuronide, periplasmatic (4DH_TPNO_1GLCt2pp)
   4-Dehydroxytempol 1-O-Glucuronide [periplasm] + proton [periplasm] -> 4-Dehydroxytempol 1-O-Glucuronide [cytosol] + proton [cytosol]

79. beta-glucuronidase reaction product export 4-Dehydroxytempol, periplasmatic (4DH_TPNOtepp)
   4-Dehydroxytempol [cytosol] -> 4-Dehydroxytempol [periplasm]

80. 4-Dehydroxytempol diffusion extracellular to periplasm (4DH_TPNOtex)
   4-Dehydroxytempol [extracellular space] <-> 4-Dehydroxytempol [periplasm]

81. 4-OH-midazolam-glucuronide diffusion extracellular to periplasm (4HMDGLUCtex)
   4-OH-midazolam-glucuronide [extracellular space] <-> 4-OH-midazolam-glucuronide [periplasm]

82. Glucuronate transport in via proton symport 4-OH-midazolam-glucuronide, periplasmatic (4HMDGLUCt2pp)
   4-OH-midazolam-glucuronide [periplasm] + proton [periplasm] -> 4-OH-midazolam-glucuronide [cytosol] + proton [cytosol]

83. (4-hydroxyphenyl)acetaldehyde diffusion extracellular to periplasm (4HOXPACDtex)
   (4-hydroxyphenyl)acetaldehyde [extracellular space] <-> (4-hydroxyphenyl)acetaldehyde [periplasm]

84. (4-hydroxyphenyl)acetaldehyde transport in via proton symport reversible, periplasmatic (4HOXPACDt2rpp)
   (4-hydroxyphenyl)acetaldehyde [periplasm] + proton [periplasm] <-> (4-hydroxyphenyl)acetaldehyde [cytosol] + proton [cytosol]

85. beta-glucuronidase reaction product export 4-OH-midazolam, periplasmatic (4OHMDZtepp)
   4-OH-midazolam [cytosol] -> 4-OH-midazolam [periplasm]

86. 4-OH-midazolam diffusion extracellular to periplasm (4OHMDZtex)
   4-OH-midazolam [extracellular space] <-> 4-OH-midazolam [periplasm]

87. 4-Hydroxydiclofenac Glucuronide diffusion extracellular to periplasm (4OH_DCF_GLCtex)
   4-Hydroxydiclofenac Glucuronide [extracellular space] <-> 4-Hydroxydiclofenac Glucuronide [periplasm]

88. Glucuronate transport in via proton symport 4-Hydroxydiclofenac Glucuronide, periplasmatic (4OH_DCF_GLCt2pp)
   4-Hydroxydiclofenac Glucuronide [periplasm] + proton [periplasm] -> 4-Hydroxydiclofenac Glucuronide [cytosol] + proton [cytosol]

89. beta-glucuronidase reaction product export 4-Hydroxydiclofenac, periplasmatic (4OH_DCFtepp)
   4-Hydroxydiclofenac [cytosol] -> 4-Hydroxydiclofenac [periplasm]

90. 4-Hydroxydiclofenac diffusion extracellular to periplasm (4OH_DCFtex)
   4-Hydroxydiclofenac [extracellular space] <-> 4-Hydroxydiclofenac [periplasm]

91. 4-Hydroxybenzyl Ketoprofen Glucuronide diffusion extracellular to periplasm (4OH_KP_GLCtex)
   4-Hydroxybenzyl Ketoprofen Glucuronide [extracellular space] <-> 4-Hydroxybenzyl Ketoprofen Glucuronide [periplasm]

92. Glucuronate transport in via proton symport 4-Hydroxybenzyl Ketoprofen Glucuronide, periplasmatic (4OH_KP_GLCt2pp)
   4-Hydroxybenzyl Ketoprofen Glucuronide [periplasm] + proton [periplasm] -> 4-Hydroxybenzyl Ketoprofen Glucuronide [cytosol] + proton [cytosol]

93. beta-glucuronidase reaction product export 4-Hydroxybenzyl Ketoprofen, periplasmatic (4OH_KPtepp)
   4-Hydroxybenzyl Ketoprofen [cytosol] -> 4-Hydroxybenzyl Ketoprofen [periplasm]

94. 4-Hydroxybenzyl Ketoprofen diffusion extracellular to periplasm (4OH_KPtex)
   4-Hydroxybenzyl Ketoprofen [extracellular space] <-> 4-Hydroxybenzyl Ketoprofen [periplasm]

95. 4-Hydroxy Levamisole Glucuronide diffusion extracellular to periplasm (4OH_LEVOLE_GLCtex)
   4-Hydroxy Levamisole Glucuronide [extracellular space] <-> 4-Hydroxy Levamisole Glucuronide [periplasm]

96. Glucuronate transport in via proton symport 4-Hydroxy Levamisole Glucuronide, periplasmatic (4OH_LEVOLE_GLCt2pp)
   4-Hydroxy Levamisole Glucuronide [periplasm] + proton [periplasm] -> 4-Hydroxy Levamisole Glucuronide [cytosol] + proton [cytosol]

97. beta-glucuronidase reaction product export 4-Hydroxy Levamisole (M1), periplasmatic (4OH_LEVOLEtepp)
   4-Hydroxy Levamisole (M1) [cytosol] -> 4-Hydroxy Levamisole (M1) [periplasm]

98. 4-Hydroxy Levamisole (M1) diffusion extracellular to periplasm (4OH_LEVOLEtex)
   4-Hydroxy Levamisole (M1) [extracellular space] <-> 4-Hydroxy Levamisole (M1) [periplasm]

99. 4-Hydroxymethamphetamine Glucuronide diffusion extracellular to periplasm (4OH_METH_GLCtex)
   4-Hydroxymethamphetamine Glucuronide [extracellular space] <-> 4-Hydroxymethamphetamine Glucuronide [periplasm]

100. Glucuronate transport in via proton symport 4-Hydroxymethamphetamine Glucuronide, periplasmatic (4OH_METH_GLCt2pp)
   4-Hydroxymethamphetamine Glucuronide [periplasm] + proton [periplasm] -> 4-Hydroxymethamphetamine Glucuronide [cytosol] + proton [cytosol]

101. beta-glucuronidase reaction product export 4-Hydroxymethamphetamine, periplasmatic (4OH_METHtepp)
   4-Hydroxymethamphetamine [cytosol] -> 4-Hydroxymethamphetamine [periplasm]

102. 4-Hydroxymethamphetamine diffusion extracellular to periplasm (4OH_METHtex)
   4-Hydroxymethamphetamine [extracellular space] <-> 4-Hydroxymethamphetamine [periplasm]

103. 4-Hydroxypropranolol Glucuronide diffusion extracellular to periplasm (4OH_PROPL_GLCtex)
   4-Hydroxypropranolol Glucuronide [extracellular space] <-> 4-Hydroxypropranolol Glucuronide [periplasm]

104. Glucuronate transport in via proton symport 4-Hydroxypropranolol Glucuronide, periplasmatic (4OH_PROPL_GLCt2pp)
   4-Hydroxypropranolol Glucuronide [periplasm] + proton [periplasm] -> 4-Hydroxypropranolol Glucuronide [cytosol] + proton [cytosol]

105. beta-glucuronidase reaction product export 4-Hydroxypropanolol, periplasmatic (4OH_PROPLtepp)
   4-Hydroxypropanolol [cytosol] -> 4-Hydroxypropanolol [periplasm]

106. 4-Hydroxypropanolol diffusion extracellular to periplasm (4OH_PROPLtex)
   4-Hydroxypropanolol [extracellular space] <-> 4-Hydroxypropanolol [periplasm]

107. 4-Hydroxy Triazolam Glucuronide diffusion extracellular to periplasm (4OH_TRZ_GLCtex)
   4-Hydroxy Triazolam Glucuronide [extracellular space] <-> 4-Hydroxy Triazolam Glucuronide [periplasm]

108. Glucuronate transport in via proton symport 4-Hydroxy Triazolam Glucuronide, periplasmatic (4OH_TRZ_GLCt2pp)
   4-Hydroxy Triazolam Glucuronide [periplasm] + proton [periplasm] -> 4-Hydroxy Triazolam Glucuronide [cytosol] + proton [cytosol]

109. beta-glucuronidase reaction product export 4-Hydroxytriazolam, periplasmatic (4OH_TRZtepp)
   4-Hydroxytriazolam [cytosol] -> 4-Hydroxytriazolam [periplasm]

110. 4-Hydroxytriazolam diffusion extracellular to periplasm (4OH_TRZtex)
   4-Hydroxytriazolam [extracellular space] <-> 4-Hydroxytriazolam [periplasm]

111. 4-Hydroxyvoriconazole Glucuronide diffusion extracellular to periplasm (4OH_VCZ_GLCtex)
   4-Hydroxyvoriconazole Glucuronide [extracellular space] <-> 4-Hydroxyvoriconazole Glucuronide [periplasm]

112. Glucuronate transport in via proton symport 4-Hydroxyvoriconazole Glucuronide, periplasmatic (4OH_VCZ_GLCt2pp)
   4-Hydroxyvoriconazole Glucuronide [periplasm] + proton [periplasm] -> 4-Hydroxyvoriconazole Glucuronide [cytosol] + proton [cytosol]

113. beta-glucuronidase reaction product export 4-Hydroxyvoriconazole, periplasmatic (4OH_VCZtepp)
   4-Hydroxyvoriconazole [cytosol] -> 4-Hydroxyvoriconazole [periplasm]

114. 4-Hydroxyvoriconazole diffusion extracellular to periplasm (4OH_VCZtex)
   4-Hydroxyvoriconazole [extracellular space] <-> 4-Hydroxyvoriconazole [periplasm]

115. 5-aminosalicylic acid (Mesalamine) diffusion extracellular to periplasm (5ASAtex)
   5-Aminosalicylic Acid (Mesalamine) [extracellular space] <-> 5-Aminosalicylic Acid (Mesalamine) [periplasm]

116. 5-aminosalicylic acid permease, periplasmatic (5ASAppp)
   5-Aminosalicylic Acid (Mesalamine) [periplasm] <-> 5-Aminosalicylic Acid (Mesalamine) [cytosol]

117. 5-Fluorouracil diffusion extracellular to periplasm (5FURAtex)
   5-Fluorouracil [extracellular space] <-> 5-Fluorouracil [periplasm]

118. 5-Fluorouracil transport via Faciliated Diffusion, periplasmatic (5FURAtpp)
   5-Fluorouracil [periplasm] <-> 5-Fluorouracil [cytosol]

119. 5-Methyltetrahydrofolate diffusion extracellular to periplasm (5MTHFtex)
   5-Methyltetrahydrofolate [extracellular space] <-> 5-Methyltetrahydrofolate [periplasm]

120. 5-hydroxy-fluvastatin-glucuronide diffusion extracellular to periplasm (5OHFVSGLUtex)
   5-hydroxy-fluvastatin-glucuronide [extracellular space] <-> 5-hydroxy-fluvastatin-glucuronide [periplasm]

121. Glucuronate transport in via proton symport 5-hydroxy-fluvastatin-glucuronide, periplasmatic (5OHFVSGLUt2pp)
   5-hydroxy-fluvastatin-glucuronide [periplasm] + proton [periplasm] -> 5-hydroxy-fluvastatin-glucuronide [cytosol] + proton [cytosol]

122. beta-glucuronidase reaction product export 5-hydroxy-fluvastatin, periplasmatic (5OHFVStepp)
   5-hydroxy-fluvastatin [cytosol] -> 5-hydroxy-fluvastatin [periplasm]

123. 5-hydroxy-fluvastatin diffusion extracellular to periplasm (5OHFVStex)
   5-hydroxy-fluvastatin [extracellular space] <-> 5-hydroxy-fluvastatin [periplasm]

124. 5-Hydroxy-Sulfapyridine-O-Glucuronide diffusion extracellular to periplasm (5OH_SULFP_GLCtex)
   5-Hydroxy-Sulfapyridine-O-Glucuronide [extracellular space] <-> 5-Hydroxy-Sulfapyridine-O-Glucuronide [periplasm]

125. Glucuronate transport in via proton symport 5-Hydroxy-Sulfapyridine-O-Glucuronide, periplasmatic (5OH_SULFP_GLCt2pp)
   5-Hydroxy-Sulfapyridine-O-Glucuronide [periplasm] + proton [periplasm] -> 5-Hydroxy-Sulfapyridine-O-Glucuronide [cytosol] + proton [cytosol]

126. beta-glucuronidase reaction product export 5-Hydroxy-Sulfapyridine, periplasmatic (5OH_SULFPtepp)
   5-Hydroxy-Sulfapyridine [cytosol] -> 5-Hydroxy-Sulfapyridine [periplasm]

127. 5-Hydroxy-Sulfapyridine diffusion extracellular to periplasm (5OH_SULFPtex)
   5-Hydroxy-Sulfapyridine [extracellular space] <-> 5-Hydroxy-Sulfapyridine [periplasm]

128. 6-beta-OH-gliclazide-glucuronide diffusion extracellular to periplasm (6BHGLZGLCtex)
   6-beta-OH-gliclazide-glucuronide [extracellular space] <-> 6-beta-OH-gliclazide-glucuronide [periplasm]

129. Glucuronate transport in via proton symport 6-beta-OH-gliclazide-glucuronide, periplasmatic (6BHGLZGLCt2pp)
   6-beta-OH-gliclazide-glucuronide [periplasm] + proton [periplasm] -> 6-beta-OH-gliclazide-glucuronide [cytosol] + proton [cytosol]

130. beta-glucuronidase reaction product export 6-beta-OH-gliclazide, periplasmatic (6BHGLZtepp)
   6-beta-OH-gliclazide [cytosol] -> 6-beta-OH-gliclazide [periplasm]

131. 6-beta-OH-gliclazide diffusion extracellular to periplasm (6BHGLZtex)
   6-beta-OH-gliclazide [extracellular space] <-> 6-beta-OH-gliclazide [periplasm]

132. 6-hydroxy-fluvastatin-glucuronide diffusion extracellular to periplasm (6OHFVSGLUtex)
   6-hydroxy-fluvastatin-glucuronide [extracellular space] <-> 6-hydroxy-fluvastatin-glucuronide [periplasm]

133. Glucuronate transport in via proton symport 6-hydroxy-fluvastatin-glucuronide, periplasmatic (6OHFVSGLUt2pp)
   6-hydroxy-fluvastatin-glucuronide [periplasm] + proton [periplasm] -> 6-hydroxy-fluvastatin-glucuronide [cytosol] + proton [cytosol]

134. beta-glucuronidase reaction product export 6-hydroxy-fluvastatin, periplasmatic (6OHFVStepp)
   6-hydroxy-fluvastatin [cytosol] -> 6-hydroxy-fluvastatin [periplasm]

135. 6-hydroxy-fluvastatin diffusion extracellular to periplasm (6OHFVStex)
   6-hydroxy-fluvastatin [extracellular space] <-> 6-hydroxy-fluvastatin [periplasm]

136. 7-Aminoclonazepam diffusion extracellular to periplasm (7A_CZPtex)
   7-Aminoclonazepam [extracellular space] <-> 7-Aminoclonazepam [periplasm]

137. 7-beta-OH-gliclazide-glucuronide diffusion extracellular to periplasm (7BHGLZGLCtex)
   7-beta-OH-gliclazide-glucuronide [extracellular space] <-> 7-beta-OH-gliclazide-glucuronide [periplasm]

138. Glucuronate transport in via proton symport (in),7-beta-OH-gliclazide-glucuronide, periplasmatic (7BHGLZGLCt2pp)
   7-beta-OH-gliclazide-glucuronide [periplasm] + proton [periplasm] -> 7-beta-OH-gliclazide-glucuronide [cytosol] + proton [cytosol]

139. beta-glucuronidase reaction product export,7-beta-OH-gliclazide, periplasmatic (7BHGLZtepp)
   7-beta-OH-gliclazide [cytosol] -> 7-beta-OH-gliclazide [periplasm]

140. 7-beta-OH-gliclazide diffusion extracellular to periplasm (7BHGLZtex)
   7-beta-OH-gliclazide [extracellular space] <-> 7-beta-OH-gliclazide [periplasm]

141. 7-Dehydrochenodeoxycholate diffusion extracellular to periplasm (7DHCDCHOLtex)
   7-Dehydrochenodeoxycholate [extracellular space] <-> 7-Dehydrochenodeoxycholate [periplasm]

142. 3alpha,12alpha-Dihydroxy-7-oxo-5beta-cholanate diffusion extracellular to periplasm (7OCHOLATEtex)
   3alpha,12alpha-Dihydroxy-7-oxo-5beta-cholanate [extracellular space] <-> 3alpha,12alpha-Dihydroxy-7-oxo-5beta-cholanate [periplasm]

143. Bile acid transport, 7-Dehydrocholate, periplasmatic (BIACt4pp)
   3alpha,12alpha-Dihydroxy-7-oxo-5beta-cholanate [periplasm] + proton [periplasm] <-> 3alpha,12alpha-Dihydroxy-7-oxo-5beta-cholanate [cytosol] + proton [cytosol]

144. 7-hydroxy-Efavirenz Glucuronide diffusion extracellular to periplasm (7OH_EFV_GLCtex)
   7-hydroxy-Efavirenz Glucuronide [extracellular space] <-> 7-hydroxy-Efavirenz Glucuronide [periplasm]

145. Glucuronate transport in via proton symport 7-hydroxy-Efavirenz Glucuronide, periplasmatic (7OH_EFV_GLCt2pp)
   7-hydroxy-Efavirenz Glucuronide [periplasm] + proton [periplasm] -> 7-hydroxy-Efavirenz Glucuronide [cytosol] + proton [cytosol]

146. beta-glucuronidase reaction product export 7-hydroxy-Efavirenz, periplasmatic (7OH_EFVtepp)
   7-hydroxy-Efavirenz [cytosol] -> 7-hydroxy-Efavirenz [periplasm]

147. 7-hydroxy-Efavirenz diffusion extracellular to periplasm (7OH_EFVtex)
   7-hydroxy-Efavirenz [extracellular space] <-> 7-hydroxy-Efavirenz [periplasm]

148. 8,14-Dihydroxyefavirenz Glucuronide diffusion extracellular to periplasm (814DIOH_EFV_GLCtex)
   8,14-Dihydroxyefavirenz Glucuronide [extracellular space] <-> 8,14-Dihydroxyefavirenz Glucuronide [periplasm]

149. Glucuronate transport in via proton symport 8 14-Dihydroxyefavirenz Glucuronide, periplasmatic (814DIOH_EFV_GLCt2pp)
   8,14-Dihydroxyefavirenz Glucuronide [periplasm] + proton [periplasm] -> 8,14-Dihydroxyefavirenz Glucuronide [cytosol] + proton [cytosol]

150. beta-glucuronidase reaction product export 8 14-Dihydroxyefavirenz, periplasmatic (814DIOH_EFVtepp)
   8,14-Dihydroxyefavirenz [cytosol] -> 8,14-Dihydroxyefavirenz [periplasm]

151. 8,14-Dihydroxyefavirenz diffusion extracellular to periplasm (814DIOH_EFVtex)
   8,14-Dihydroxyefavirenz [extracellular space] <-> 8,14-Dihydroxyefavirenz [periplasm]

152. 8-hydroxy-Efavirenz Glucuronide diffusion extracellular to periplasm (8OH_EFV_GLCtex)
   8-hydroxy-Efavirenz Glucuronide [extracellular space] <-> 8-hydroxy-Efavirenz Glucuronide [periplasm]

153. Glucuronate transport in via proton symport 8-hydroxy-Efavirenz Glucuronide, periplasmatic (8OH_EFV_GLCt2pp)
   8-hydroxy-Efavirenz Glucuronide [periplasm] + proton [periplasm] -> 8-hydroxy-Efavirenz Glucuronide [cytosol] + proton [cytosol]

154. beta-glucuronidase reaction product export 8-hydroxy-Efavirenz, periplasmatic (8OH_EFVtepp)
   8-hydroxy-Efavirenz [cytosol] -> 8-hydroxy-Efavirenz [periplasm]

155. 8-hydroxy-Efavirenz diffusion extracellular to periplasm (8OH_EFVtex)
   8-hydroxy-Efavirenz [extracellular space] <-> 8-hydroxy-Efavirenz [periplasm]

156. N-Acetyl-5-Aminosalicylic Acid permease, periplasmatic (AC5ASAppp)
   N-Acetyl-5-Aminosalicylic Acid [cytosol] <-> N-Acetyl-5-Aminosalicylic Acid [periplasm]

157. N-Acetyl-5-Aminosalicylic Acid diffusion extracellular to periplasm (AC5ASAtex)
   N-Acetyl-5-Aminosalicylic Acid [extracellular space] <-> N-Acetyl-5-Aminosalicylic Acid [periplasm]

158. acetoacetate diffusion extracellular to periplasm (ACACtex)
   Acetoacetate [extracellular space] <-> Acetoacetate [periplasm]

159. Acetoacetate Transport via Proton Symport, periplasmatic (ACACt2pp)
   Acetoacetate [periplasm] + proton [periplasm] <-> Acetoacetate [cytosol] + proton [cytosol]

160. acetaldehyde diffusion extracellular to periplasm (ACALDtex)
   Acetaldehyde [extracellular space] <-> Acetaldehyde [periplasm]

161. Acetaldehyde Reversible Transport, periplasmatic (ACALDtpp)
   Acetaldehyde [periplasm] <-> Acetaldehyde [cytosol]

162. N-acetyl-D-glucosamine diffusion extracellular to periplasm (ACGAMtex)
   N-acetyl-D-glucosamine [extracellular space] <-> N-acetyl-D-glucosamine [periplasm]

163. N-Acetyl-D-glucosamine transport via PEP:Pyr PTS, periplasmatic (ACGAptspp)
   N-acetyl-D-glucosamine [periplasm] + Phosphoenolpyruvate [cytosol] -> N-acetyl-D-glucosamine 6-phosphate(2-) [cytosol] + Pyruvate [cytosol]

164. N-Acetylisoniazid permease, periplasmatic (ACISNZDppp)
   N-Acetylisoniazid [cytosol] <-> N-Acetylisoniazid [periplasm]

165. N-Acetylisoniazid diffusion extracellular to periplasm (ACISNZDtex)
   N-Acetylisoniazid [extracellular space] <-> N-Acetylisoniazid [periplasm]

166. Acetaminophen glucuronide diffusion extracellular to periplasm (ACMPGLUtex)
   Acetaminophen glucuronide [extracellular space] <-> Acetaminophen glucuronide [periplasm]

167. Glucuronate transport in via proton symport Acetaminophen glucuronide, periplasmatic (ACMPGLUt2pp)
   Acetaminophen glucuronide [periplasm] + proton [periplasm] -> Acetaminophen glucuronide [cytosol] + proton [cytosol]

168. Acetaminophen Glucuronide diffusion extracellular to periplasm (ACMP_GLCtex)
   Acetaminophen Glucuronide [extracellular space] <-> Acetaminophen Glucuronide [periplasm]

169. Glucuronate transport in via proton symport Acetaminophen Glucuronide, periplasmatic (ACMP_GLCt2pp)
   Acetaminophen Glucuronide [periplasm] + proton [periplasm] -> Acetaminophen Glucuronide [cytosol] + proton [cytosol]

170. beta-glucuronidase reaction product export Acetaminophen, periplasmatic (ACMPtepp)
   acetaminophen/ paracetamol [cytosol] -> acetaminophen/ paracetamol [periplasm]

171. acetaminophen/ paracetamol diffusion extracellular to periplasm (ACMPtex)
   acetaminophen/ paracetamol [extracellular space] <-> acetaminophen/ paracetamol [periplasm]

172. Acetyl 4-Aminobenzoylglycine Glucuronide diffusion extracellular to periplasm (AC_AMN_B_GLY_GLCtex)
   Acetyl 4-Aminobenzoylglycine Glucuronide [extracellular space] <-> Acetyl 4-Aminobenzoylglycine Glucuronide [periplasm]

173. Glucuronate transport in via proton symport Acetyl 4-Aminobenzoylglycine Glucuronide, periplasmatic (AC_AMN_B_GLY_GLCt2pp)
   Acetyl 4-Aminobenzoylglycine Glucuronide [periplasm] + proton [periplasm] -> Acetyl 4-Aminobenzoylglycine Glucuronide [cytosol] + proton [cytosol]

174. beta-glucuronidase reaction product export Acetyl 4-Aminobenzoylglycine, periplasmatic (AC_AMN_B_GLYtepp)
   Acetyl 4-Aminobenzoylglycine [cytosol] -> Acetyl 4-Aminobenzoylglycine [periplasm]

175. Acetyl 4-Aminobenzoylglycine diffusion extracellular to periplasm (AC_AMN_B_GLYtex)
   Acetyl 4-Aminobenzoylglycine [extracellular space] <-> Acetyl 4-Aminobenzoylglycine [periplasm]

176. acetate diffusion extracellular to periplasm (ACtex)
   Acetate [extracellular space] <-> Acetate [periplasm]

177. acetate transporter, periplasmatic (ACtrpp)
   Acetate [periplasm] <-> Acetate [cytosol]

178. Adenosine diffusion extracellular to periplasm (ADNtex)
   Adenosine [extracellular space] <-> Adenosine [periplasm]

179. Adenosine Transport Cnt3, periplasmatic (ADNCNT3tcpp)
   Adenosine [periplasm] + proton [periplasm] <-> Adenosine [cytosol] + proton [cytosol]